Achromobacter xylosoxidans GCA_016599195.1 (cristalzucsd/Achromobacter_xylosoxidans): Oxidative Phosphorylation
Organism: Achromobacter xylosoxidans
31 reactions and 74 genes.
The model file names no subsystems; reactions are grouped by the subsystem or pathway that their identifiers have in BiGG, VMH, KEGG or MetaCyc, so a group may be only a fragment of its pathway.

1. Glycerol-3-phosphate dehydrogenase (ubiquinone-8) (G3PD5)
   Glycerol 3-phosphate + Ubiquinone-8 → Dihydroxyacetone phosphate + Ubiquinol-8  (cytoplasm)
   Genes: G_MBK1979750__46__1 or G_MBK1980849__46__1
   Rhea 28753, 28752; MetaNetX MNXR99880

2. Thioredoxin reductase (NADPH) (TRDR), EC 1.8.1.9, 1.6.4.5
   H+ + Oxidized thioredoxin + NADPH → NADP+ + Reduced thioredoxin  (cytoplasm)
   Genes: G_MBK1977599__46__1 or G_MBK1978354__46__1 or G_MBK1979769__46__1 or G_MBK1979804__46__1
   KEGG R02016; MetaNetX MNXR104766

3. NADH dehydrogenase (ubiquinone-8 ) (NADH5)
   H+ + Ubiquinone-8 + NADH → NAD+ + Ubiquinol-8  (cytoplasm)
   Genes: G_MBK1982245__46__1 or (G_MBK1978478__46__1 and G_MBK1978479__46__1 and G_MBK1978480__46__1 and G_MBK1978481__46__1 and G_MBK1978482__46__1 and G_MBK1978483__46__1 and G_MBK1978484__46__1 and G_MBK1978485__46__1 and G_MBK1978486__46__1 and G_MBK1978487__46__1 and G_MBK1978488__46__1 and G_MBK1978489__46__1 and G_MBK1978490__46__1)
   Rhea 29109, 29107; MetaNetX MNXR101872

4. NAD(P) transhydrogenase (periplasm) (THD2pp), EC 1.6.1.1
   2 H+ [periplasm] + NADP+ [cytoplasm] + NADH [cytoplasm] → 2 H+ [cytoplasm] + NAD+ [cytoplasm] + NADPH [cytoplasm]
   Genes: G_MBK1978889__46__1 and G_MBK1978891__46__1
   MetaNetX MNXR104805

5. ATP synthase (four protons for one ATP) (periplasm) (ATPS4rpp), EC 3.6.3.14
   4 H+ [periplasm] + ADP [cytoplasm] + Phosphate [cytoplasm] ⇌ 3 H+ [cytoplasm] + ATP [cytoplasm] + H2O [cytoplasm]
   Genes: G_MBK1977622__46__1 and G_MBK1977622__46__1 and G_MBK1977622__46__1 and G_MBK1977625__46__1 and G_MBK1977626__46__1 and G_MBK1977626__46__1 and (G_MBK1977628__46__1 or G_MBK1977628__46__1) and G_MBK1977629__46__1
   MetaNetX MNXR96136

6. Cytochrome oxidase bd (ubiquinol-8: 2 protons) (periplasm) (CYTBDpp)
   2 H+ [cytoplasm] + 0.5 O2 [cytoplasm] + Ubiquinol-8 [cytoplasm] → 2 H+ [periplasm] + H2O [cytoplasm] + Ubiquinone-8 [cytoplasm]
   Genes: (G_MBK1978260__46__1 or G_MBK1982373__46__1 or G_MBK1982797__46__1) and (G_MBK1978261__46__1 or G_MBK1982374__46__1 or G_MBK1982796__46__1) and G_MBK1982795__46__1
   MetaNetX MNXR97031

7. L-Lactate dehydrogenase (ubiquinone) (L_LACD2), EC 1.1.2.3
   Ubiquinone-8 + L-Lactate → Ubiquinol-8 + Pyruvate  (cytoplasm)
   Genes: G_MBK1977243__46__1 or G_MBK1979371__46__1 or G_MBK1979948__46__1 or G_MBK1980665__46__1 or G_MBK1982505__46__1 or G_MBK1982824__46__1
   MetaNetX MNXR101273

8. Pyruvate oxidase (POX)
   H2O + Ubiquinone-8 + Pyruvate → Acetate + Ubiquinol-8 + CO2  (cytoplasm)
   Genes: G_MBK1982153__46__1
   Rhea 29168, 29170; MetaNetX MNXR103067

9. NADPH Quinone Reductase (Ubiquinone-8) (NADPHQR2)
   H+ + Ubiquinone-8 + NADPH → Ubiquinol-8 + NADP+  (cytoplasm)
   Genes: G_MBK1978488__46__1 or G_MBK1979787__46__1 or G_MBK1978490__46__1 or G_MBK1978489__46__1
   Rhea 29114, 29112; MetaNetX MNXR101891

10. Polyphosphate kinase (PPK2)
   ATP + Diphosphate → Inorganic triphosphate + ADP  (cytoplasm)
   Genes: G_MBK1981744__46__1

11. Polyphosphate kinase (PPK)
   Phosphate + ATP → ADP + Diphosphate  (cytoplasm)
   Genes: G_MBK1981744__46__1

12. Quinol monooxygenase (Ubiquinol-8) (QMO2)
   2 O2 + Ubiquinol-8 → 2 H+ + 2 Superoxide anion + Ubiquinone-8  (cytoplasm)
   Rhea 29176, 29178; MetaNetX MNXR103392

13. Hydrogenase (ubiquinone-8: 2 protons) (periplasm) (HYD1pp)
   2 H+ [cytoplasm] + Ubiquinone-8 [cytoplasm] + Hydrogen [cytoplasm] → 2 H+ [periplasm] + Ubiquinol-8 [cytoplasm]
   Genes: G_MBK1978478__46__1 or G_MBK1978478__46__1
   Rhea 29062, 29061; MetaNetX MNXR100753

14. NADH dehydrogenase (ubiquinone-8 & 3 protons) (periplasm) (NADH16pp), EC 1.6.5.3
   4 H+ [cytoplasm] + Ubiquinone-8 [cytoplasm] + NADH [cytoplasm] → 3 H+ [periplasm] + NAD+ [cytoplasm] + Ubiquinol-8 [cytoplasm]
   Genes: G_MBK1978598__46__1
   MetaNetX MNXR101864

15. NAD transhydrogenase (NADTRHD), EC 1.6.1.3, 1.6.1.2, 1.6.1.1
   NAD+ + NADPH → NADP+ + NADH  (cytoplasm)
   Genes: G_MBK1978889__46__1 and G_MBK1978890__46__1 and G_MBK1978891__46__1
   Rhea 11692, 11695; KEGG R00112; MetaNetX MNXR101898

16. Formate dehydrogenase (quinone-8) (periplasm) (FDH4pp)
   2 H+ [cytoplasm] + Formate [periplasm] + Ubiquinone-8 [cytoplasm] → H+ [periplasm] + Ubiquinol-8 [cytoplasm] + CO2 [periplasm]
   Genes: G_MBK1977569__46__1 and (G_MBK1977570__46__1 or G_MBK1977570__46__1) and G_MBK1977571__46__1
   Rhea 29077, 29075; MetaNetX MNXR99478

17. Crotonobetaine-CoA Ligase (CTBTCAL2)
   Crotonobetaine + ATP + CoA → ADP + Phosphate + Crotonobetainyl-CoA  (cytoplasm)
   Genes: G_MBK1980196__46__1
   Rhea 30081, 30079; MetaNetX MNXR96937

18. Carnityl-CoA dehydratse (CRNCDH), EC 4.2.1.149
   L-Carnitinyl-CoA ⇌ H2O + Crotonobetainyl-CoA  (cytoplasm)
   Genes: G_MBK1978139__46__1
   Rhea 28339, 28341; KEGG R10675; MetaNetX MNXR96900

19. D-Carnitine-CoA Ligase (CRNDCAL2)
   ATP + D-Carnitine + CoA → ADP + Phosphate + D-carnitinyl-CoA  (cytoplasm)
   Genes: G_MBK1980196__46__1
   Rhea 30544, 30543; MetaNetX MNXR96901

20. Carnitine-CoA racemase (CRNCAR), EC 5.1.1
   L-Carnitinyl-CoA ⇌ D-carnitinyl-CoA  (cytoplasm)
   Genes: G_MBK1978139__46__1
   Rhea 30541, 30542; MetaNetX MNXR96896

21. Carnitine-CoA Ligase (CRNCAL2)
   ATP + L-Carnitine + CoA → ADP + Phosphate + L-Carnitinyl-CoA  (cytoplasm)
   Genes: G_MBK1980196__46__1
   MetaNetX MNXR96895

22. Glucose dehydrogenase (ubiquinone-8 as acceptor) (periplasm) (GLCDpp)
   H2O [periplasm] + D-Glucose [periplasm] + Ubiquinone-8 [cytoplasm] → H+ [periplasm] + D-Gluconate [periplasm] + Ubiquinol-8 [cytoplasm]
   Genes: G_MBK1979935__46__1
   MetaNetX MNXR100177

23. D-lactate dehydrogenase (LDH_D2)
   Ubiquinone-8 + D-Lactate → Ubiquinol-8 + Pyruvate  (cytoplasm)
   Genes: G_MBK1982299__46__1
   Rhea 29081, 29080; MetaNetX MNXR101039

24. Cytochrome oxidase bo3 (ubiquinol-8: 4 protons) (periplasm) (CYTBO3_4pp)
   4 H+ [cytoplasm] + 0.5 O2 [cytoplasm] + Ubiquinol-8 [cytoplasm] → 4 H+ [periplasm] + H2O [cytoplasm] + Ubiquinone-8 [cytoplasm]
   Genes: (G_MBK1982017__46__1 or G_MBK1982089__46__1) and (G_MBK1982016__46__1 or G_MBK1982016__46__1 or G_MBK1982088__46__1) and (G_MBK1982018__46__1 or G_MBK1982090__46__1) and (G_MBK1982091__46__1 or G_MBK1982019__46__1)
   MetaNetX MNXR97036

25. Succinate dehydrogenase (irreversible) (SUCDi)
   Ubiquinone-8 + Succinate → Ubiquinol-8 + Fumarate  (cytoplasm)
   Genes: G_MBK1978635__46__1 and G_MBK1978636__46__1 and G_MBK1978633__46__1 and G_MBK1978634__46__1 and G_MBK1978637__46__1 and G_MBK1982572__46__1
   Rhea 29190, 29189; MetaNetX MNXR99641

26. Nitrite Reductase (NADH) (NTRIR2x), EC 1.7.1.4, 1.7.1.15
   5 H+ + 3 NADH + Nitrite → 3 NAD+ + Ammonium + 2 H2O  (cytoplasm)
   Genes: G_MBK1982113__46__1 and G_MBK1982114__46__1
   Rhea 24629, 24628; KEGG R00787; MetaNetX MNXR102062

27. Hydrogenase (Demethylmenaquinone-8: 2 protons) (periplasm) (HYD3pp), EC 1.18.99.1
   2 H+ [cytoplasm] + 2-Demethylmenaquinone 8 [cytoplasm] + Hydrogen [cytoplasm] → 2 H+ [periplasm] + 2-Demethylmenaquinol 8 [cytoplasm]
   Genes: G_MBK1979405__46__1
   MetaNetX MNXR100755

28. Dimethyl sulfoxide reductase (Demethylmenaquinol 8) (DMSOR2)
   2-Demethylmenaquinol 8 + Dimethyl sulfoxide → 2-Demethylmenaquinone 8 + H2O + Dimethyl sulfide  (cytoplasm)
   Genes: G_MBK1979405__46__1 and G_MBK1979406__46__1 and G_MBK1979407__46__1
   Rhea 30589, 30587; MetaNetX MNXR97531

29. Glycerol-3-phosphate dehydrogenase (demethylmenaquinone-8) (G3PD7), EC 1.1.99.5
   Glycerol 3-phosphate + 2-Demethylmenaquinone 8 → Dihydroxyacetone phosphate + 2-Demethylmenaquinol 8  (cytoplasm)
   Genes: G_MBK1982786__46__1
   MetaNetX MNXR99882

30. Trimethylamine N-oxide reductase (demethylmenaquinol 8) (periplasm) (TMAOR2pp)
   H+ [periplasm] + Trimethylamine N-oxide [periplasm] + 2-Demethylmenaquinol 8 [cytoplasm] → H2O [periplasm] + Trimethylamine [periplasm] + 2-Demethylmenaquinone 8 [cytoplasm]
   Genes: G_MBK1979403__46__1 and G_MBK1979402__46__1
   MetaNetX MNXR104881

31. Dimethyl sulfoxide reductase (Demethylmenaquinol 8) (periplasm) (DMSOR2pp)
   Dimethyl sulfoxide [periplasm] + 2-Demethylmenaquinol 8 [cytoplasm] → H2O [periplasm] + Dimethyl sulfide [periplasm] + 2-Demethylmenaquinone 8 [cytoplasm]
   Genes: G_MBK1979402__46__1 and G_MBK1979403__46__1
   MetaNetX MNXR97532

Genes: G_MBK1979750__46__1, G_MBK1980849__46__1, G_MBK1978139__46__1, G_MBK1977599__46__1, G_MBK1978354__46__1, G_MBK1979769__46__1, G_MBK1979804__46__1, G_MBK1982245__46__1, G_MBK1978478__46__1, G_MBK1978479__46__1, G_MBK1978480__46__1, G_MBK1978481__46__1, G_MBK1978482__46__1, G_MBK1978483__46__1, G_MBK1978484__46__1, G_MBK1978485__46__1, G_MBK1978486__46__1, G_MBK1978487__46__1, G_MBK1978488__46__1, G_MBK1978489__46__1, G_MBK1978490__46__1, G_MBK1978889__46__1, G_MBK1978891__46__1, G_MBK1977622__46__1, G_MBK1977625__46__1, G_MBK1977626__46__1, G_MBK1977628__46__1, G_MBK1977629__46__1, G_MBK1978260__46__1, G_MBK1982373__46__1, G_MBK1982797__46__1, G_MBK1978261__46__1, G_MBK1982374__46__1, G_MBK1982796__46__1, G_MBK1982795__46__1, G_MBK1977243__46__1, G_MBK1979371__46__1, G_MBK1979948__46__1, G_MBK1980665__46__1, G_MBK1982505__46__1, G_MBK1982824__46__1, G_MBK1979787__46__1, G_MBK1981744__46__1, G_MBK1979405__46__1, G_MBK1978598__46__1, G_MBK1978890__46__1, G_MBK1977569__46__1, G_MBK1977570__46__1, G_MBK1977571__46__1, G_MBK1982786__46__1, G_MBK1980196__46__1, G_MBK1979935__46__1, G_MBK1982299__46__1, G_MBK1982017__46__1, G_MBK1982089__46__1, G_MBK1982016__46__1, G_MBK1982088__46__1, G_MBK1982018__46__1, G_MBK1982090__46__1, G_MBK1982091__46__1, G_MBK1982019__46__1, G_MBK1982153__46__1, G_MBK1979406__46__1, G_MBK1979407__46__1, G_MBK1978635__46__1, G_MBK1978636__46__1, G_MBK1978633__46__1, G_MBK1978634__46__1, G_MBK1978637__46__1, G_MBK1982572__46__1, G_MBK1982113__46__1, G_MBK1982114__46__1, G_MBK1979403__46__1, G_MBK1979402__46__1